AGORA 1.03 Brevibacterium linens BL2: Phenylalanine metabolism
Organism: Brevibacterium linens BL2
14 reactions and 21 genes.

1. 3-deoxy-D-arabino-heptulosonate 7-phosphate synthetase (DDPA), EC 2.5.1.54
   D-Erythrose 4-phosphate + H2O + Phosphoenolpyruvate => 2-Dehydro-3-deoxy-D-arabino-heptonate 7-phosphate + phosphate  (cytosol)
   Genes: unknown genes and (g.878.peg.429 or g.878.peg.1372)

2. 3-dehydroquinate synthase (DHQS), EC 4.2.3.4
   2-Dehydro-3-deoxy-D-arabino-heptonate 7-phosphate => 3-Dehydroquinate + phosphate  (cytosol)
   Genes: g.878.peg.362

3. 3-dehydroquinate dehydratase, irreversible (DHQTi), EC 4.2.1.10
   3-Dehydroquinate => 3-Dehydroshikimate + H2O  (cytosol)
   Genes: g.878.peg.3075 or g.878.peg.626

4. shikimate dehydrogenase (SHK3Dr), EC 1.1.1.25, 1.1.1.282
   3-Dehydroshikimate + H+ + NADPH <=> NADP+ + Shikimate  (cytosol)
   Genes: g.878.peg.122 or g.878.peg.519

5. shikimate kinase (SHKK), EC 2.7.1.71
   ATP + Shikimate => ADP + H+ + Shikimate 5-phosphate  (cytosol)
   Genes: 321955.3.peg.1140

6. 3-phosphoshikimate 1-carboxyvinyltransferase (PSCVT), EC 2.5.1.19
   Phosphoenolpyruvate + Shikimate 5-phosphate <=> 5-O-(1-Carboxyvinyl)-3-phosphoshikimate + phosphate  (cytosol)
   Genes: 321955.3.peg.2092

7. chorismate synthase (CHORS), EC 4.2.3.5
   5-O-(1-Carboxyvinyl)-3-phosphoshikimate => chorismate + phosphate  (cytosol)
   Genes: 321955.3.peg.1141

8. chorismate mutase (CHORM), EC 5.4.99.5
   chorismate => Prephenate  (cytosol)
   Genes: 321955.3.peg.3399

9. L-arogenate:2-oxoglutarate aminotransferase (LARGNAT)
   L-Arogenate + Oxaloacetate <=> L-aspartate(1-) + Prephenate  (cytosol)
   Genes: 321955.3.peg.1256 or 321955.3.peg.1991 or 321955.3.peg.2028

10. prephenate dehydratase (PPNDH), EC 4.2.1.51, 4.2.1.91
   H+ + Prephenate => CO2 + H2O + keto-phenylpyruvate  (cytosol)
   Genes: 321955.3.peg.3001

11. Phenylalanine Transaminase (PHETA1), EC 2.6.1.1, 2.6.1.5, 2.6.1.57
   2-Oxoglutarate + L-phenylalanine <=> L-glutamate(1-) + keto-phenylpyruvate  (cytosol)
   Genes: 321955.4.peg.659 or 321955.4.peg.1696 or 321955.4.peg.3537

12. Phenylpyruvate:Oxygen Oxidoreductase (Hydroxylating, Decarboxylating) (PPOR), EC 1.13.11.27
   O2 + keto-phenylpyruvate => 2-Hydroxyphenylacetate + CO2  (cytosol)
   Genes: g.878.peg.89 or g.878.peg.89

13. 2-oxopent-4-enoate hydratase (OP4ENH), EC 4.2.1.80
   H2O + 2-Oxopent-4-enoate => 4-Hydroxy-2-oxopentanoate  (cytosol)
   Genes: g.878.peg.3152

14. L-Phenylalanine Carboxy-Lyase (PHYCBOXL), EC 4.1.1.28, 4.1.1.53
   H+ + L-phenylalanine => CO2 + 2-phenylethanaminium  (cytosol)
   Genes: g.878.peg.1592